GCA_000011065.1 (dienerlab/2026_strain_course): butanol and isobutanol biosynthesis (engineered)
Organism: an organism or community that the file does not name
26 reactions and 6 genes.

- Pyruvate + H+ + TPP -> CO2 + 2-Hydroxyethyl-ThPP in the cytosol. pyruvate:thiamin diphosphate acetaldehydetransferase (decarboxylating) (EC 2.2.1.6), encoded by AE015928_1_2134.
- NAD + Ethanol <-> H+ + NADH + Acetaldehyde in the cytosol. Ethanol:NAD+ oxidoreductase (EC 1.1.1.1), encoded by AE015928_1_3869.
- NAD + D-erythro-3-Methylmalate -> CO2 + NADH + 2-Oxobutyrate in the cytosol. (2R,3S)-3-methylmalate:NAD+ oxidoreductase (EC 1.1.1.85), encoded by AE015928_1_1906.
- NAD + Glycerol <-> H+ + NADH + D-Glyceraldehyde in the cytosol. Glycerol:NAD+ oxidoreductase (EC 1.1.1.21), encoded by AE015928_1_1419 or AE015928_1_2733 or AE015928_1_3869.
- NAD + Retinol <-> H+ + NADH + Retinal in the cytosol. Retinol:NAD+ oxidoreductase (EC 1.1.1.1), encoded by AE015928_1_3869.
- NADH + Mevaldate -> NAD + Mevalonic acid in the cytosol. (R)-Mevalonate:NAD+ oxidoreductase (EC 1.1.1.1), encoded by AE015928_1_3869.
- H+ + NADH + Propanal <-> NAD + Optal in the cytosol. Propane-1,3-diol:NAD+ 1-oxidoreductase (EC 1.1.1.1), encoded by AE015928_1_3869.
- NAD + 2-phenylethanol <-> H+ + NADH + alpha-Tolualdehyde in the cytosol. Phenylethylalcohol:NAD+ oxidoreductase (EC 1.1.1.1), encoded by AE015928_1_3869.
- H+ + NADH + Butanal <-> NAD + n-Butanol in the cytosol. rxn02527 (EC 1.1.1.-), encoded by AE015928_1_3869 or AE015928_1_544.
- H+ + 3MOP -> CO2 + 2-Methylbutanal in the cytosol. (3S)-3-Methyl-2-oxopentanoate carboxy-lyase (EC 4.1.1.72), no gene assigned.
- NAD + Tyrosol <-> H+ + NADH + 4-Hydroxyphenylacetaldehyde in the cytosol. 4-Hydroxyphenylethanol:NAD+ oxidoreductase (EC 1.1.1.1), encoded by AE015928_1_3869.
- NAD + 3-Isopropylmalate <-> H+ + NADH + 2-isopropyl-3-oxosuccinate in the cytosol. 3-Isopropylmalate:NAD+ oxidoreductase (EC 1.1.1.85), encoded by AE015928_1_1906.
- NAD + 5beta-Cholestane-3alpha,7alpha,26-triol <-> H+ + NADH + 3alpha,7alpha-Dihydroxy-5beta-cholestan-26-al in the cytosol. rxn03282 (EC 1.1.1.1), encoded by AE015928_1_3869.
- NAD + 3,4-Dihydroxyphenylethyleneglycol <-> H+ + NADH + 3,4-Dihydroxymandelaldehyde in the cytosol. 3,4-Dihydroxyphenylethyleneglycol:NAD+ oxidoreductase (EC 1.1.1.1), encoded by AE015928_1_3869.
- NAD + Isoamyl alcohol <-> H+ + NADH + 3-Methylbutanal in the cytosol. 3-Methylbutanol:NAD(P) oxidoreductase (EC 1.1.1.1), encoded by AE015928_1_3869.
- NAD + 1-Naphthalenemethanol <-> H+ + NADH + 1-Naphthaldehyde in the cytosol. 1-hydroxymethylnaphthalene:NAD+ oxidoreductase (EC 1.1.1.1), encoded by AE015928_1_3869.
- NAD + (2-Naphthyl)methanol <-> H+ + NADH + 2-Naphthaldehyde in the cytosol. (2-naphthyl)methanol:NAD+ oxidoreductase (EC 1.1.1.1), encoded by AE015928_1_3869.
- H+ + NADH + Chloral hydrate -> H2O + NAD + Trichloroethanol in the cytosol. Trichloroethanol:NAD+ oxidoreductase (EC 1.1.1.1), encoded by AE015928_1_3869.
- NAD + 3-Isopropylmalate -> CO2 + NADH + 4MOP in the cytosol. 3-isopropylmalate dehydrogenase (EC 1.1.1.85), encoded by AE015928_1_1906.
- H+ + 4MOP -> CO2 + 3-Methylbutanal in the cytosol. 4-Methyl-2-oxopentanoate decarboxylase (EC 4.1.1.72), no gene assigned.
- H+ + NADH + Aldophosphamide <-> NAD + Alcophosphamide in the cytosol. alcophosphamide:NAD+ oxidoreductase (EC 1.1.1.1), encoded by AE015928_1_3869.
- NAD + 2-Phenyl-1,3-propanediol monocarbamate <-> H+ + NADH + 3-Carbamoyl-2-phenylpropionaldehyde in the cytosol. 2-phenyl-1,3-propanediol monocarbamate:NAD+ oxidoreductase (EC 1.1.1.1), encoded by AE015928_1_3869.
- NAD + 4-Hydroxy-5-phenyltetrahydro-1,3-oxazin-2-one <-> H+ + NADH + 5-Phenyl-1,3-oxazinane-2,4-dione in the cytosol. 4-hydroxy-5-phenyltetrahydro-1,3-oxazin-2-one:NAD+ oxidoreductase (EC 1.1.1.1), encoded by AE015928_1_3869.
- H+ + NADH + 2-methylpropanal -> NAD + Isobutyl alcohol in the cytosol. aldehyde dehydrogenase (isobutyl alcohol, NAD) (EC 1.1.1.1), encoded by AE015928_1_3869.
- NAD + trans-3-Chloro-2-propene-1-ol <-> H+ + NADH + 3-Chloroallyl aldehyde in the cytosol. trans-3-Chloro-2-propene-1-ol:NAD+ oxidoreductase (EC 1.1.1.1), encoded by AE015928_1_3869.
- NAD + cis-3-Chloro-2-propene-1-ol <-> H+ + NADH + cis-3-Chloroallyl aldehyde in the cytosol. cis-3-Chloro-2-propene-1-ol:NAD+ oxidoreductase (EC 1.1.1.1), encoded by AE015928_1_3869.